Reactions with no subsystem in Streptococcus pyogenes STAB902
Subsystem of 1437007.3 (emmamglass/PATHGENN), a genome-scale metabolic model of Streptococcus pyogenes STAB902. It holds 39 reactions and 73 genes.
The model names genes by KEGG entries, such as roc:HF520_08895. These are probably homologs, not this organism's own genes.

1. 3'(2'),5'-BISPHOSPHATE-NUCLEOTIDASE-RXN, EC 3.1.3.7
   H2O + Adenosine 3-5-bisphosphate → Phosphate + AMP  (cytosol)
   Genes: roc:HF520_08895 or kst:KSMBR1_2007 or spg:SpyM3_0470 or dal:Dalk_2742

2. ATP:N-acetyl-D-glucosamine 1-phosphotransferase, EC 2.7.1.162
   N-Acetyl-beta-D-glucosamine + ATP ⇌ 2-acetamido-2-deoxy-1-O-phosphonato-alpha-D-glucopyranose + ADP + H+  (cytosol)
   Genes: cgrn:4412665_01849 or sgn:SGRA_0649

3. precorrin-6Y C5,15-methyltransferase (decarboxylating), EC 2.1.1.132
   Cobalt-precorrin 6B + 2 S-Adenosyl-L-methionine ⇌ Cobalt-precorrin 8 + CO2 + 2 S-Adenosyl-homocysteine + H+  (cytosol)
   Genes: mfe:Mefer_0878 or ful:C4N20_15065 or eav:EH197_13965

4. Citrate Oxaloacetate-Lyase (Forming Acetate From The Pro-S Carboxymethyl Group Of Citrate), EC 4.1.3.6
   Citrate ⇌ Acetate + Oxaloacetate  (cytosol)
   Genes: spg:SpyM3_0833 or spg:SpyM3_0834 or spg:SpyM3_0832

5. O3-Acetyl-L-serine acetate-lyase (adding hydrogen sulfide), EC 2.5.1.47, 2.5.1.49
   H2S2O3 + O-Acetyl-L-serine + trdrd ⇌ Sulfite + Acetate + H+ + L-Cysteine + trdox  (cytosol)
   Genes: spg:SpyM3_1363 or mbry:B1812_01580

6. Acetate:citrate-(pro-3S)-lyase(thiol-form) ligase (AMP-forming), EC 6.2.1.22
   Citrate (pro-3S)-lyase (thiol form) + ATP + Acetate ⇌ Citrate (pro-3S)-lyase (acetyl form) + PPi + AMP + H+  (cytosol)
   Genes: spg:SpyM3_0837

7. Hydrogen Sulfide Nadp Oxidoreductase
   3 H2O + NADP + H2S ⇌ NADPH + 5 H+ + Sulfite  (cytosol)
   Genes: rpc:RPC_0660 or ble:BleG1_0799

8. 2'-Deoxyribonucleoside Triphosphate:Oxydized-Thioredoxin 2'-Oxidoreductase, EC 1.17.4.2
   2'-Deoxyribonucleoside triphosphate + H2O + trdox ⇌ Ribonucleoside triphosphate + trdrd  (cytosol)
   Genes: cace:CACET_c36640

9. [enzyme]-S-sulfanylcysteine:tRNA-uridine sulfurtransferase(ATP-hydrolysing), EC 2.8.1.4
   tRNA uridine + C15812 + ATP ⇌ tRNA containing s2U + C15811 + PPi + AMP  (cytosol)
   Genes: spg:SpyM3_1840

10. ATP:adenylylsulfate 3'-phosphotransferase, EC 2.7.1.25
   Adenylylselenate + ATP ⇌ 3'-Phosphoadenylylselenate + ADP + H+  (cytosol)
   Genes: bvl:BF3285c1_0489 or gur:Gura_3828 or fer:FNB15_04195 or gdj:Gdia_3126

11. glutathione-disulfide reductase, EC 1.8.1.7
   NADH + H+ + Oxidized glutathione ⇌ NAD + 2 GSH  (cytosol)
   Genes: spg:SpyM3_0546

12. Monocarboxylic acid amide amidohydrolase, EC 3.5.1.4
   Monocarboxylic acid amide + H2O ⇌ Carboxylic acid + NH3  (cytosol)
   Genes: lagg:B0E33_10030 or spg:SpyM3_0618 or vei:Veis_0353

13. CTP:tRNA cytidylyltransferase, EC 2.7.7.72
   tRNA with a 3' cytidine + CTP ⇌ tRNA with a 3' CC + PPi + H+  (cytosol)
   Genes: cni:Calni_0967 or spg:SpyM3_0587 or asac:ATHSA_1830 or jpo:G7058_11125

14. ATP:tRNA adenylyltransferase, EC 2.7.7.72
   tRNA with a 3' CC + ATP ⇌ tRNA with a 3' CCA end + PPi + H+  (cytosol)
   Genes: cni:Calni_0967 or spg:SpyM3_0587 or asac:ATHSA_1830 or jpo:G7058_11125

15. N-Acetylmuramoyl-Ala amidohydrolase, EC 3.5.1.28
   N-Acetylmuramoyl-Ala + H2O ⇌ N-Acetyl-D-muramoate + L-Alanine  (cytosol)
   Genes: ciu:G4D55_17695 or bsca:BBSC_0437 or cdj:BFC22_03470 or bcx:BCA_2566 or aur:HMPREF9243_1865 or strn:SNAG_0077 or aoe:Clos_2439

16. tRNA-guanine:queuine tRNA-ribosyltransferase, EC 2.4.2.29
   Base Q + tRNA guanine ⇌ tRNA queuine + Guanine  (cytosol)
   Genes: psf:PSE_3210 or spm:spyM18_0189

17. Atp:L-Selenomethione S-Adenosyltransferase, EC 2.5.1.6
   H2O + ATP + Selenomethionine ⇌ Se-Adenosylselenomethionine + Phosphate + PPi + H+  (cytosol)
   Genes: spg:SpyM3_1034 or spy:SPy_0538

18. Acylphosphatase, EC 3.6.1.7
   H2O + 1,3-Bisphospho-D-glycerate → Phosphate + H+ + 3-Phosphoglycerate  (cytosol)
   Genes: spm:spyM18_0405

19. Pled, EC 2.7.7.65
   2 GTP ⇌ cdiGMP + 2 PPi + 2 H+  (cytosol)
   Genes: asoc:CB4_03438 or chit:FW415_19480 or nam:NAMH_1049 or mac:MA_2445 or pfac:PFJ30894_00939

20. Udp Glucose Nad 6 Oxidoreductase
   UDP-glucose + H2O + NAD → UDPglucuronate + NADH + 4 H+  (cytosol)
   Genes: sst:SSUST3_0748 or spg:SpyM3_0385 or spg:SpyM3_1852

21. rxn03282, EC 1.1.1.1
   5beta-Cholestane-3alpha,7alpha,26-triol + NAD ⇌ 3alpha,7alpha-Dihydroxy-5beta-cholestan-26-al + NADH + H+  (cytosol)
   Genes: std:SPPN_10495

22. Purine-Nucleoside:Phosphate Ribosyltransferase, EC 2.4.2.1
   Purine + Ribose 1-phosphate → Nebularine + Phosphate  (cytosol)
   Genes: spy:SPy_0894 or spy:SPy_0892

23. UDP-N-acetyl-D-glucosamine:protein-O-beta-N-acetyl-D-glucosaminyl transferase, EC 2.4.1.255
   [Protein]-L-serine + UDP-N-acetylglucosamine ⇌ [Protein]-3-O-(N-acetyl-D-glucosaminyl)-L-serine + UDP  (cytosol)
   Genes: boh:AKI39_10420

24. Fructokinase, EC 2.7.1.1, 2.7.1.4
   ATP + D-Fructose ⇌ ADP + H+ + D-fructose-6-phosphate  (cytosol)
   Genes: spg:SpyM3_1567

25. 2-dehydro-L-idonate:NADP+ 5-oxidoreductase, EC 1.1.1.274
   2-Dehydro-D-galactonate + NADP ⇌ 2,5-diketo-D-gluconate + NADPH + H+  (cytosol)
   Genes: shy:SHJG_0670

26. Cyanoglycoside glucohydrolase, EC 3.2.1.21
   Cyanoglycoside + H2O ⇌ Cyanohydrin + D-Glucose  (cytosol)
   Genes: spg:SpyM3_1293 or noa:BKM31_32915

27. B-Galactosidase, EC 3.2.1.108, 3.2.1.23
   Galactose + D-Glucose → LACT + H2O  (cytosol)
   Genes: spg:SpyM3_1285

28. 6-Phospho-Beta-D-Glucosyl-(1->4)-D-Glucose 6-Phosphoglucohydrolase, EC 3.2.1.86
   cellobiose 6-phoshate + H2O ⇌ beta-D-Glucose + beta-D-Glucose 6-phosphate  (cytosol)
   Genes: spg:SpyM3_1007 or spg:SpyM3_0405

29. 4-(phosphonooxy)threonine:NAD oxidoreductase, EC 1.1.1.262
   NAD + 4-(Phosphonooxy)-threonine → NADH + CO2 + 3-Amino-2-oxopropyl phosphate  (cytosol)
   Genes: rhj:HZY79_12550

30. Nicotinate Nucleotide Pyrophosphate Phosphoribosyltransferase Carboxylating
   3 Quinolinate + H+ + 5 PRPP → 13 CO + 6 PPi + 3 Nicotinate ribonucleotide  (cytosol)
   Genes: spg:SpyM3_1013

31. Udp-Glucose:1,2-Diacyl-3-O-(Alpha-D-Glucopyranosyl)-Sn-Glycerol (1->2) Glucosyltransferase, EC 2.4.1.208
   1,2-Diacyl-3-O-(alpha-D-glucopyranosyl)-sn-glycerol + UDP-glucose ⇌ Glcalpha1->2Glcalpha1->3acyl2Gro + UDP  (cytosol)
   Genes: spy:SPy_0515 or abae:CL176_09770

32. Dihydrolipoamide Dehydrogenase, EC 1.8.1.4
   NAD + Dihydrolipoamide ⇌ NADH + H+ + Lipoamide  (cytosol)
   Genes: spg:SpyM3_0664

33. 3-Methyl-2-Oxobutanoate:Lipoamide Oxidoreductase(Decarboxylating And Acceptor-2-Methylpropanoylating), EC 1.2.4.4
   Lipoamide + H+ + 3-Methyl-2-oxobutanoate → S-(2-Methylpropionyl)-dihydrolipoamide + CO2  (cytosol)
   Genes: phm:PSMK_10410

34. 2-oxoisovalerate dehydrogenase, putative / 3-methyl-2-oxobutanoate dehydrogenase, putative / branched-chain alpha-keto acid dehydrogenase E1 alpha subunit, putative, EC 1.2.4.4
   2-Oxo-3-methylvalerate + H+ + Lipoamide ⇌ S-(2-Methylbutanoyl)-dihydrolipoamide + CO2  (cytosol)
   Genes: phm:PSMK_10410

35. PYRUVATEDECARB-RXN, EC 1.2.4.1
   Pyruvate + H+ + Lipoamide → S-Acetyldihydrolipoamide + CO2  (cytosol)
   Genes: spz:M5005_Spy0752 or spm:spyM18_1009

36. Biomass Reaction
   0.4 Protein biosynthesis + 0.15 RNA transcription + 0.05 DNA replication + 0.05 Lipid + 0.2 Cell Wall polymer + 0.2 Cofactor Pool + 20 H2O + 20 ATP → Biomass + 20 ADP + 20 Phosphate  (cytosol)

37. Hydrogen selenide:NADP+ oxidoreductase, EC 1.8.1.2
   3 H2O + 3 NADPH + Selenide → 3 NADP + 10 H+ + Selenite  (cytosol)

38. biotin carboxylase, EC 6.3.4.14
   Holo-[carboxylase] + ATP + H2CO3 ⇌ Carboxybiotin-carboxyl-carrier protein + ADP + Phosphate + H+  (cytosol)
   Genes: spg:SpyM3_1519

39. Acetyl-Coa Carboxylase (Biotin-Dependent), EC 6.4.1.2
   Acetyl-CoA + Carboxybiotin-carboxyl-carrier protein ⇌ Malonyl-CoA + Holo-[carboxylase]  (cytosol)
   Genes: spg:SpyM3_1518 or spg:SpyM3_1517